Amino sugar and nucleotide sugar metabolism in Francisella tularensis subsp. holarctica (strain OSU18)
Subsystem of Path2Models BMID000000141504, a genome-scale metabolic model of Francisella tularensis subsp. holarctica (strain OSU18). It holds 30 reactions and 24 genes.
The model assigns no subsystems; reactions are grouped by the KEGG pathway of their KEGG reaction, so a group may be only a fragment of its pathway. Arrows are two-way because the pipeline did not curate directions.

reaction | equation | compartment | EC | gene rule | PMID
MNXR55998_i: UDP-glucose 4-epimerase | UDP-D-glucose(2-) ⇌ UDP-alpha-D-galactose | intracellular | 5.1.3.2 | FTH_0594 or FTH_1393 | -
MNXR56013_i: UDP-glucose:alpha-D-galactose-1-phosphate uridylyltransferase | alpha-D-galactose 1-phosphate(2-) + UDP-D-glucose(2-) ⇌ alpha-D-glucose 1-phosphate(2-) + UDP-alpha-D-galactose | intracellular | 2.7.7.12 | FTH_1358 | -
MNXR34277_i: alpha-D-Glucose 1-phosphate 1,6-phosphomutase | alpha-D-glucose 6-phosphate(2-) ⇌ alpha-D-glucose 1-phosphate(2-) | intracellular | 5.4.2.10, 5.4.2.2, 5.4.2.5, 5.4.2.6, 5.4.2.8 | FTH_0482 | -
MNXR37123_i: UTP:alpha-D-glucose-1-phosphate uridylyltransferase | H(+) + diphosphate(3-) + UDP-D-glucose(2-) ⇌ H(+) + UTP (3-) + alpha-D-glucose 1-phosphate(2-) | intracellular | 2.7.7.9 | FTH_1320 | -
MNXR33815_i: ATP:alpha-D-glucose-1-phosphate adenylyltransferase | H(+) + ATP + alpha-D-glucose 1-phosphate(2-) ⇌ diphosphate(3-) + ADP-D-glucose | intracellular | 2.7.7.27 | FTH_0483 | -
MNXR3412_i: GTP:alpha-D-mannose-1-phosphate guanylyltransferase | H(+) + GTP + alpha-D-mannose 1-phosphate(2-) ⇌ diphosphate(3-) + GDP-alpha-D-mannose | intracellular | 2.7.7.13 | FTH_0609 | -
MNXR55693_i: GDP:D-mannose-1-phosphate guanylyltransferase | H(+) + GDP-alpha-D-mannose + phosphate ⇌ H(+) + GDP(2-) + alpha-D-mannose 1-phosphate(2-) | intracellular | 2.7.7.22 | FTH_0609 | -
MNXR4351_i: D-mannose 6-phosphate 1,6-phosphomutase | alpha-D-mannose 1-phosphate(2-) ⇌ D-mannopyranose 6-phosphate(2-) | intracellular | 5.4.2.8 | FTH_0610 | -
MNXR5200_i: UTP:N-acetyl-alpha-D-glucosamine-1-phosphate uridylyltransferase | H(+) + diphosphate(3-) + UDP-N-acetyl-alpha-D-glucosamine(2-) ⇌ H(+) + UTP (3-) + N-acetyl-alpha-D-glucosamine 1-phosphate(2-) | intracellular | 2.7.7.23 | FTH_0450 | -
MNXR2417_i: Acetyl-CoA:D-glucosamine-1-phosphate N-acetyltransferase | H(+) + CoA + N-acetyl-alpha-D-glucosamine 1-phosphate(2-) ⇌ acetyl-CoA(4-) + alpha-D-glucosamine 1-phosphate(1-) | intracellular | 2.3.1.157 | FTH_0450 | -
MNXR375_i: acetyl-CoA:D-glucosamine-6-phosphate N-acetyltransferase | H(+) + CoA + N-acetyl-D-glucosamine 6-phosphate ⇌ acetyl-CoA(4-) + 2-ammonio-2-deoxy-D-glucopyranose 6-phosphate(1-) | intracellular | 2.3.1.4 | FTH_0780 | -
MNXR37162_i: L-glutamine:D-fructose-6-phosphate isomerase (deaminating) | L-glutamine zwitterion + beta-D-fructofuranose 6-phosphate(2-) ⇌ 2-ammonio-2-deoxy-D-glucopyranose 6-phosphate(1-) + L-glutamate | intracellular | 2.6.1.16 | FTH_0451 | -
MNXR542_i: N-Acetyl-D-glucosamine-6-phosphate amidohydrolase | H2O + N-acetyl-D-glucosamine 6-phosphate ⇌ acetate + 2-ammonio-2-deoxy-D-glucopyranose 6-phosphate(1-) | intracellular | 3.5.1.25 | FTH_0780 | -
MNXR4183_i: D-Glucosamine 1-phosphate 1,6-phosphomutase | alpha-D-glucosamine 1-phosphate(1-) ⇌ 2-ammonio-2-deoxy-D-glucopyranose 6-phosphate(1-) | intracellular | 5.4.2.10, 5.4.2.2 | FTH_1717 | -
MNXR37125_i: D-glucosamine-6-phosphate aminohydrolase (ketol isomerizing) | H2O + 2-ammonio-2-deoxy-D-glucopyranose 6-phosphate(1-) ⇌ NH4(+) + beta-D-fructofuranose 6-phosphate(2-) | intracellular | 3.5.99.6 | FTH_0451 | -
MNXR35757_i: alpha-D-Glucose 6-phosphate ketol-isomerase | beta-D-fructofuranose 6-phosphate(2-) ⇌ alpha-D-glucose 6-phosphate(2-) | intracellular | 5.3.1.9 | FTH_1430 | -
MNXR14890_i: ATP:alpha-D-glucose 6-phosphotransferase | H(+) + alpha-D-glucose 6-phosphate(2-) + ADP ⇌ ATP + alpha-D-glucose | intracellular | 2.7.1.1, 2.7.1.2 | FTH_0396 or FTH_1250 | -
MNXR14977_i: Polyphosphate:D-glucose 6-phosphotransferase | an oligophosphate + alpha-D-glucose ⇌ an oligophosphate + alpha-D-glucose 6-phosphate(2-) | intracellular | 2.7.1.63 | FTH_0396 or FTH_1250 | -
MNXR35952_i: ATP:D-fructose 6-phosphotransferase | H(+) + ADP + beta-D-fructofuranose 6-phosphate(2-) ⇌ beta-D-fructofuranose + ATP | intracellular | 2.7.1.1, 2.7.1.4 | FTH_1446 | -
MNXR55540_i: UTP:alpha-D-galactose-1-phosphate uridylyltransferase | H(+) + diphosphate(3-) + UDP-alpha-D-galactose ⇌ H(+) + UTP (3-) + alpha-D-galactose 1-phosphate(2-) | intracellular | 2.7.7.10 | FTH_1358 | -
MNXR32659_i: ATP:D-galactose 1-phosphotransferase | H(+) + alpha-D-galactose 1-phosphate(2-) + ADP ⇌ ATP + D-galactopyranose | intracellular | 2.7.1.6 | FTH_1359 | -
MNXR55978_i: UDP-N-acetyl-D-glucosamine 4-epimerase | UDP-N-acetyl-alpha-D-glucosamine(2-) ⇌ UDP-N-acetyl-alpha-D-galactosamine | intracellular | 5.1.3.2, 5.1.3.7 | FTH_0597 | -
MNXR60312_i: R06894 | H2O + 2 NAD(+) + UDP-N-acetyl-alpha-D-galactosamine ⇌ 2 H(+) + H(+) + 2 NADH(2-) + UDP-N-2-acetamido-2-deoxy-alpha-D-glucuronate | intracellular | 1.1.1.- | FTH_0596 | -
MNXR56251_i: UDP-N-acetylmuramate:NADP+ oxidoreductase | H(+) + NADH(2-) + UDP-N-acetyl-3-O-(1-carboxylatovinyl)-alpha-D-glucosamine ⇌ UDP-N-acetyl-alpha-D-muramate + NAD(+) | intracellular | 1.1.1.158 | FTH_0405 | -
MNXR55988_i: UDP-N-acetylmuramate:NADP+ oxidoreductase | H(+) + UDP-N-acetyl-3-O-(1-carboxylatovinyl)-alpha-D-glucosamine + NADPH ⇌ NADP(+) + UDP-N-acetyl-alpha-D-muramate | intracellular | 1.1.1.158 | FTH_0405 | -
MNXR55980_i: Phosphoenolpyruvate:UDP-N-acetyl-D-glucosamine 1-carboxyvinyl-transferase | UDP-N-acetyl-alpha-D-glucosamine(2-) + phosphoenolpyruvate ⇌ UDP-N-acetyl-3-O-(1-carboxylatovinyl)-alpha-D-glucosamine + phosphate | intracellular | 2.5.1.7 | FTH_0406 | -
MNXR393_i: N-acetylmuramate 6-phosphate hydro-lyase (N-acetyl-D-glucosamine 6-phosphate forming) | (R)-lactate + N-acetyl-D-glucosamine 6-phosphate ⇌ N-acetyl-beta-muramate 6-phosphate + H2O | intracellular | 4.2.1.126 | FTH_0299 | -
MNXR5635_i: chitobiose N-acetylglucosaminohydrolase | N,N'-diacetylchitobiose + H2O ⇌ 2 N-acetyl-D-glucosamine | intracellular | 3.2.1.52 | FTH_1254 | -
MNXR35573_i: D-Mannitol:NAD+ 2-oxidoreductase | H2O + chitin ⇌ N-acetyl-D-glucosamine + chitin | intracellular | 3.2.1.14 | FTH_0088 | -
MNXR35709_i: [1,4-(N-Acetyl-beta-D-glucosaminyl)]n glycanohydrolase | H2O + chitin ⇌ N-acetyl-D-glucosaminide + chitin | intracellular | 3.2.1.14 | FTH_0088 | -